Novobiocin biosynthesis in Geobacter sp. (strain M18)
Subsystem of Path2Models BMID000000140401, a genome-scale metabolic model of Geobacter sp. (strain M18). It holds 2 reactions and 4 genes.
The model assigns no subsystems; reactions are grouped by the KEGG pathway of their KEGG reaction, so a group may be only a fragment of its pathway. Arrows are two-way because the pipeline did not curate directions.

reaction | equation | compartment | EC | gene rule | PMID
L-tyrosine:2-oxoglutarate aminotransferase | 2-oxoglutarate + L-tyrosine zwitterion <-> 3-(4-hydroxyphenyl)pyruvate + L-glutamate | intracellular | 2.6.1.1, 2.6.1.5, 2.6.1.57, 2.6.1.9 | GM18_3370 or GM18_0265 | -
Prephenate:NAD+ oxidoreductase(decarboxylating) | prephenate + NAD(+) <-> NADH(2-) + CO(2) + 3-(4-hydroxyphenyl)pyruvate | intracellular | 1.3.1.12, 1.3.1.43, 1.3.1.52 | GM18_3294 or MetaCyc_GHZL_3349_MONOMER | -